De Novo Triacylglycerol Biosynthesis TG(20:0/17:0/17:0) (SMP0100953, PW101993)

Organism: Mus musculus
Category: Metabolite Pathway / Metabolic
Propagated by homology from SMP0026153

Description
A triglyceride (TG, triacylglycerol, TAG, or triacylglyceride) is an ester derived from glycerol and three fatty acids. Triglycerides are the main constituents of body fat in humans and other animals, as well as vegetable fat. They are also present in the blood to enable the bidirectional transference of adipose fat and blood glucose from the liver, and are a major component of human skin oils (Wikipedia). De novo biosynthesis of triglycerides is also known as the phosphatidic acid pathway, and it is mainly associated with the liver and adipose tissue. All membrane-localized enzymes are coloured dark green in the image. First, dihydroxyacetone phosphate (or glycerone phosphate) from glycolysis is used by the cytosolic enzyme glycerol-3-phosphate dehydrogenase [NAD(+)] to synthesize sn-glycerol 3-phosphate. Second, the mitochondrial outer membrane enzyme glycerol-3-phosphate acyltransferase esterifies an acyl-group to the sn-1 position of sn-glycerol 3-phosphate to form 1-acyl-sn-glycerol 3-phosphate (lysophosphatidic acid or LPA). The next three steps are localized to the endoplasmic reticulum membrane. The enzyme 1-acyl-sn-glycerol-3-phosphate acyltransferase converts LPA into phosphatidic acid (1,2-diacyl-sn-glycerol 3-phosphate) by esterifying an acyl-group to the sn-2 position of the glycerol backbone. Next, magnesium-dependent phosphatidate phosphatase catalyzes the conversion of phosphatidic acid into diacylglycerol. Last, the enzyme diacylglycerol O-acyltransferase synthesizes triacylglycerol from diacylglycerol and a fatty acyl-CoA.

Steps
1. NADH + Dihydroxyacetone phosphate + Hydrogen Ion => NAD + Glycerol 3-phosphate; enzyme: Glycerol-3-phosphate dehydrogenase [NAD(+)], cytoplasmic (Gpd1)
2. Eicosanoyl-CoA + Glycerol 3-phosphate => Coenzyme A + LPA(20:0/0:0); enzyme: Glycerol-3-phosphate acyltransferase 1, mitochondrial (Gpam)
3. Transport: LPA(20:0/0:0) [Mitochondrial Outer Membrane] => LPA(20:0/0:0) [Endoplasmic Reticulum Membrane]
4. LPA(20:0/0:0) + Heptadecanoyl-CoA => Coenzyme A + PA(20:0/17:0); enzyme: 1-acyl-sn-glycerol-3-phosphate acyltransferase beta (Agpat2)
5. PA(20:0/17:0) + Water => DG(20:0/17:0/0:0) + Phosphate; enzyme: Phosphatidate phosphatase LPIN1 (Lpin1)
6. DG(20:0/17:0/0:0) + Heptadecanoyl-CoA => Coenzyme A + TG(20:0/17:0/17:0); enzyme: Diacylglycerol O-acyltransferase 1 (Dgat1)

Linked pathways
Glycolysis via Dihydroxyacetone phosphate

Proteins
Diacylglycerol O-acyltransferase 1 (Dgat1, Q9Z2A7); Glycerol-3-phosphate acyltransferase 1, mitochondrial (Gpam, Q61586); Phosphatidate phosphatase LPIN1 (Lpin1, Q91ZP3); 1-acyl-sn-glycerol-3-phosphate acyltransferase beta (Agpat2, Q8K3K7); Glycerol-3-phosphate dehydrogenase [NAD(+)], cytoplasmic (Gpd1, P13707)

Metabolites
Coenzyme A; DG(20:0/17:0/0:0); Dihydroxyacetone phosphate; Eicosanoyl-CoA; Glycerol 3-phosphate; Heptadecanoyl-CoA; Hydrogen Ion; LPA(20:0/0:0); NAD; NADH; PA(20:0/17:0); Phosphate; TG(20:0/17:0/17:0); Water

References
PMID 8944226, PMID 3027100, PMID 3755721, PMID 3015943, PMID 11792863, PMID 11138012, PMID 16141072